Biotin metabolism in Corynebacterium aurimucosum ATCC 700975
Subsystem of 548476.3 (emmamglass/ProbioticsAndWomensHealth), a genome-scale metabolic model of Corynebacterium aurimucosum ATCC 700975. It holds 3 reactions and 3 genes.
The model file names no subsystems; reactions are grouped by the subsystem or pathway that their identifiers have in BiGG, VMH, KEGG or MetaCyc, so a group may be only a fragment of its pathway.
Gene identifiers with a prefix, such as sgl:SG1466, appear to be sequence matches in KEGG and can belong to other species.

- 7-8-Diaminononanoate + ATP + CO2 -> Dethiobiotin + ADP + Phosphate + 3 H+ in the cytosol. 7,8-Diaminononanoate:carbon-dioxide cyclo-ligase (EC 6.3.3.3), encoded by sgl:SG1466.
- BIOT + ATP -> Biotinyl-5-AMP + PPi in the cytosol. Biotin:CoA ligase (AMP-forming) (EC 6.2.1.11, 6.3.4.10, 6.3.4.11), encoded by car:cauri_0572 or dga:DEGR_01000.
- Apo-[carboxylase] + Biotinyl-5-AMP <-> AMP + 2 H+ + Holo-[carboxylase] in the cytosol. Biotinyl-5'-AMP:apo-[carboxylase] ligase (AMP-forming) (EC 6.3.4.10, 6.3.4.11, 6.3.4.15), encoded by car:cauri_0572 or dga:DEGR_01000.